Gut microbiome atlas model msp_0582: One carbon pool by folate
Organism: [Clostridium] sp. CAG:632 (metagenomic species pangenome msp_0582)
14 reactions.
The model file names no subsystems; reactions are grouped by the subsystem or pathway that their identifiers have in BiGG, VMH, KEGG or MetaCyc, so a group may be only a fragment of its pathway.

- NADH + H+ + Dihydrofolate -> NAD + Tetrahydrofolate in the cytosol. 5,6,7,8-Tetrahydrofolate:NAD+ oxidoreductase (EC 1.5.1.3), no gene assigned.
- ATP + Formate + Tetrahydrofolate -> ADP + Phosphate + 10-Formyltetrahydrofolate in the cytosol. Formate:tetrahydrofolate ligase (ADP-forming) (EC 3.5.4.9, 6.3.4.3), no gene assigned.
- H2O + 5-10-Methenyltetrahydrofolate <-> H+ + 10-Formyltetrahydrofolate in the cytosol. 5,10-Methenyltetrahydrofolate 5-hydrolase(decyclizing) (EC 3.5.4.9, 6.3.4.3), no gene assigned.
- 10-Formyltetrahydrofolate + L-Methionyl-tRNA -> H+ + Tetrahydrofolate + N-Formylmethionyl-tRNA in the cytosol. 10-Formyltetrahydrofolate:L-methionyl-tRNA N-formyltransferase (EC 2.1.2.9), no gene assigned.
- 2 NADP + Tetrahydrofolate -> 2 NADPH + 2 H+ + Folate in the cytosol. dihydrofolate reductase (EC 1.5.1.3), no gene assigned.
- 2 NAD + Tetrahydrofolate <-> 2 NADH + 2 H+ + Folate in the cytosol. 5,6,7,8-Tetrahydrofolate:NAD+ oxidoreductase (EC 1.5.1.3), no gene assigned.
- NADPH + H+ + Dihydrofolate -> NADP + Tetrahydrofolate in the cytosol. 5,6,7,8-Tetrahydrofolate:NADP+ oxidoreductase (EC 1.5.1.3), no gene assigned.
- NADP + 5-10-Methylenetetrahydrofolate <-> NADPH + 5-10-Methenyltetrahydrofolate in the cytosol. 5,10-methylenetetrahydrofolate:NADP+ oxidoreductase (EC 1.5.1.5), no gene assigned.
- H2O + 5-10-Methenyltetrahydrofolate + GAR -> 2 H+ + Tetrahydrofolate + N-Formyl-GAR in the cytosol. rxn03005 (EC 2.1.2.2), no gene assigned.
- NADPH + H+ + 5-10-Methylenetetrahydrofolate -> NADP + 5-Methyltetrahydrofolate in the cytosol. 5-methyltetrahydrofolate:NADP+ oxidoreductase (EC 1.5.1.20, 1.7.99.5), no gene assigned.
- NAD + Dihydrofolate -> NADH + H+ + Folate in the cytosol. Dihydrofolate:NAD+ oxidoreductase (EC 1.5.1.3), no gene assigned.
- NADP + Dihydrofolate -> NADPH + H+ + Folate in the cytosol. Dihydrofolate:NADP+ oxidoreductase (EC 1.5.1.3), no gene assigned.
- ATP + 5-Formyltetrahydrofolate -> ADP + Phosphate + 5-10-Methenyltetrahydrofolate in the cytosol. 5-Formyltetrahydrofolate cyclo-ligase (ADP-forming) (EC 6.3.3.2), no gene assigned.
- NADH + H+ + 5-10-Methylenetetrahydrofolate -> NAD + 5-Methyltetrahydrofolate in the cytosol. 5-methyltetrahydrofolate:NAD+ oxidoreductase (EC 1.5.1.20), no gene assigned.